Pathway: Propanoate metabolism - Haloarcula sp. CBA1115
KEGG pathway hab00640
Organism: Haloarcula sp. CBA1115 (Prokaryotes > Archaea > Methanobacteriota > Haloarcula)
Derived from the reference map by orthology, which does not show that the pathway is active here.
Class: Metabolism > Carbohydrate metabolism

## Propanoyl-CoA metabolism, propanoyl-CoA => succinyl-CoA (module M00741, complete in this genome)
1. Propanoyl-CoA => (S)-Methylmalonyl-CoA. ATP + Propanoyl-CoA + HCO3- <=> ADP + Orthophosphate + (S)-Methylmalonyl-CoA (R01859, EC 6.4.1.3). Catalysed by acetyl-CoA/propionyl-CoA/long-chain acyl-CoA carboxylase, biotin carboxylase, biotin carboxyl carrier protein: SG26_11695, SG26_00490; acetyl-CoA/propionyl-CoA carboxylase carboxyl transferase subunit: SG26_15675, SG26_11705; acetyl-CoA/propionyl-CoA carboxylase, PccX subunit: SG26_11700, SG26_15670.
2. (S)-Methylmalonyl-CoA <=> (R)-Methylmalonyl-CoA. (R)-Methylmalonyl-CoA <=> (S)-Methylmalonyl-CoA (R02765, EC 5.1.99.1). Catalysed by methylmalonyl-CoA/ethylmalonyl-CoA epimerase: SG26_14485, SG26_00610.
3. (R)-Methylmalonyl-CoA <=> Succinyl-CoA (R00833, EC 5.4.99.2). Catalysed by methylmalonyl-CoA mutase, N-terminal domain: SG26_01870, SG26_14490; methylmalonyl-CoA mutase, C-terminal domain: SG26_15815.

## Further reactions
* Oxaloacetate + Propanoyl-CoA <=> 2-Methylcitrate. 2-Methylcitrate + CoA <=> Propanoyl-CoA + Oxaloacetate + H2O (R00931, EC 2.3.3.5). Catalysed by 2-methylcitrate synthase: SG26_07070.
* Propanoyl-CoA <=> Propionyladenylate. Propionyladenylate + CoA <=> AMP + Propanoyl-CoA (R00926, EC 6.2.1.1). Catalysed by acetyl-CoA synthetase: SG26_02150, SG26_00720, SG26_10285, SG26_10295, SG26_14540, SG26_00480.
* Propionyladenylate <=> Propanoate. ATP + Propanoate <=> Diphosphate + Propionyladenylate (R01354, EC 6.2.1.1). Catalysed by acetyl-CoA synthetase: SG26_02150, SG26_00720, SG26_10285, SG26_10295, SG26_14540, SG26_00480.
* Propanoate <=> Propanoyl-CoA. ATP + Propanoate + CoA <=> ADP + Orthophosphate + Propanoyl-CoA (R00920, EC 6.2.1.13). Catalysed by acetate---CoA ligase (ADP-forming): SG26_15620.
* Propanoyl-CoA => 2-Oxobutanoate. 2 Oxidized ferredoxin + 2-Oxobutanoate + CoA <=> 2 Reduced ferredoxin + Propanoyl-CoA + CO2 + 2 H+ (R01199, EC 1.2.7.1). Catalysed by pyruvate ferredoxin oxidoreductase alpha subunit: SG26_01845; pyruvate ferredoxin oxidoreductase beta subunit: SG26_01850.
* Enzyme N6-(dihydrolipoyl)lysine => Enzyme N6-(lipoyl)lysine. Enzyme N6-(dihydrolipoyl)lysine + NAD+ <=> Enzyme N6-(lipoyl)lysine + NADH + H+ (R07618, EC 1.8.1.4). Catalysed by dihydrolipoyl dehydrogenase: SG26_00795, SG26_08990.
* beta-Alanine <=> 3-Oxopropanoate. beta-Alanine + 2-Oxoglutarate <=> 3-Oxopropanoate + L-Glutamate (R00908, EC 2.6.1.19). Catalysed by 4-aminobutyrate aminotransferase: SG26_14000.
* Acetyl-CoA => Malonyl-CoA. ATP + Acetyl-CoA + HCO3- <=> ADP + Orthophosphate + Malonyl-CoA (R00742, EC 6.4.1.2). Catalysed by acetyl-CoA/propionyl-CoA/long-chain acyl-CoA carboxylase, biotin carboxylase, biotin carboxyl carrier protein: SG26_11695, SG26_00490; acetyl-CoA/propionyl-CoA carboxylase carboxyl transferase subunit: SG26_15675, SG26_11705; acetyl-CoA/propionyl-CoA carboxylase, PccX subunit: SG26_11700, SG26_15670.
* Succinate <=> Succinyl-CoA. ATP + Succinate + CoA <=> ADP + Orthophosphate + Succinyl-CoA (R00405, EC 6.2.1.5). Catalysed by succinyl-CoA synthetase alpha subunit: SG26_13625; succinyl-CoA synthetase beta subunit: sucC (SG26_13630).
* Glycerone phosphate => Methylglyoxal. Glycerone phosphate <=> Methylglyoxal + Orthophosphate (R01016, EC 4.2.3.3). Catalysed by methylglyoxal synthase: SG26_05730.

## Compounds on the reference map, across all species
Acetyl-CoA; Succinate; Thiamin diphosphate; Malonyl-CoA; Succinyl-CoA; beta-Alanine; Propanoyl-CoA; 2-Oxobutanoate; Glycerone phosphate; Propanoate; (S)-Lactate; 3-Oxopropanoate; (S)-Lactaldehyde; Propanal; Acrylic acid; Methylglyoxal; Propane-1,2-diol; (S)-Methylmalonyl-CoA; Propynoate; Lactoyl-CoA; Propenoyl-CoA; 3-Hydroxypropanoate; (R)-Methylmalonyl-CoA; Methylmalonate; 2-Methylcitrate; beta-Alanyl-CoA; Propanoyl phosphate; (Z)-But-2-ene-1,2,3-tricarboxylate; (2S,3R)-3-Hydroxybutane-1,2,3-tricarboxylate; Hydroxyacetone; 3-Hydroxypropionyl-CoA; Propane-1-ol; Propionyladenylate; 2-Hydroxybutanoic acid; 3-Oxopropionyl-CoA; (S)-Methylmalonate semialdehyde; Enzyme N6-(lipoyl)lysine; Enzyme N6-(dihydrolipoyl)lysine; 2-(alpha-Hydroxypropyl)thiamine diphosphate; Enzyme N6-(S-propyldihydrolipoyl)lysine; 2-Methyl-trans-aconitate

## Modules complete in this genome
* Propanoyl-CoA metabolism, propanoyl-CoA => succinyl-CoA (M00741)

## Related pathways
* Glycolysis / Gluconeogenesis; Citrate cycle (TCA cycle); Glycine, serine and threonine metabolism; Cysteine and methionine metabolism; Valine, leucine and isoleucine degradation; beta-Alanine metabolism; Pyruvate metabolism; C5-Branched dibasic acid metabolism; Pantothenate and CoA biosynthesis
